One subsystem of Achromobacter xylosoxidans GCA_001299235.1 (cristalzucsd/Achromobacter_xylosoxidans), a genome-scale metabolic model of Achromobacter xylosoxidans: 9 reactions and 8 genes.
The model file names no subsystems; reactions are grouped by the subsystem or pathway that their identifiers have in BiGG, VMH, KEGG or MetaCyc, so a group may be only a fragment of its pathway.

- L-Alanine <=> D-Alanine in the cytoplasm. Alanine racemase (EC 5.1.1.1), encoded by G_CUJ54318__46__1 or G_CUI38317__46__1.
- H2O + D-Alanine + FAD => FADH2 + Ammonium + Pyruvate in the cytoplasm. D-Amino acid dehydrogenase (EC 1.4.99.1), encoded by G_CUI70875__46__1.
- 2-Oxoglutarate + L-Alanine <=> L-Glutamate + Pyruvate in the cytoplasm. L-alanine transaminase (EC 2.6.1.2), encoded by G_CUJ35997__46__1.
- 2-Oxoglutarate + L-Aspartate <=> L-Glutamate + Oxaloacetate in the cytoplasm. Aspartate transaminase (EC 2.6.1.1), encoded by G_CUI44150__46__1 or G_CUI44150__46__1.
- H2O + L-Asparagine => Ammonium + L-Aspartate in the periplasm. L-asparaginase (EC 3.5.1.38, 3.5.5.4, 3.5.1.1), encoded by G_CUJ12666__46__1.
- L-Aspartate => Ammonium + Fumarate in the cytoplasm. L-aspartase (EC 4.3.1.1), encoded by G_CUJ30374__46__1.
- H2O + L-Asparagine => L-Aspartate + Ammonium in the cytoplasm. L-asparaginase (EC 3.5.1.38, 3.5.5.4, 3.5.1.1), encoded by G_CUJ12666__46__1.
- L-Aspartate + Ammonium + ATP => H+ + Diphosphate + AMP + L-Asparagine in the cytoplasm. Asparagine synthetase (EC 6.3.1.1, 6.3.5.4), encoded by G_CUI83436__46__1.
- L-Aspartate + ATP + L-Glutamine + H2O => H+ + Diphosphate + L-Glutamate + AMP + L-Asparagine in the cytoplasm. Asparagine synthase (glutamine-hydrolysing) (EC 6.3.5.4), encoded by G_CUI83436__46__1.

Subsystem: Alanine and Aspartate Metabolism